Lactobacillus casei str. Zhang (Tjmoutinho/Lactobacillus): beta-Alanine metabolism
Organism: Lacticaseibacillus casei str. Zhang
3 reactions and 4 genes.
The model file names no subsystems; reactions are grouped by the subsystem or pathway that their identifiers have in BiGG, VMH, KEGG or MetaCyc, so a group may be only a fragment of its pathway.

1. N-Acetyl-beta-alanine amidohydrolase (rxn00658_c), EC 3.5.1.21
   H2O + N-Acetyl-beta-alanine <=> Acetate + beta-Alanine  (cytosol)
   Genes: 498216_._13_._peg_._1746 or 498216_._13_._peg_._310

2. 3-aminopropanal:NAD+ oxidoreductase (rxn00653_c), EC 1.2.1.-, 1.2.1.19, 1.2.1.3
   NADH + 2 H+ + beta-Alanine <=> H2O + NAD + 3-Aminopropanal  (cytosol)
   Genes: 498216_._13_._peg_._2323

3. beta-alanyl-CoA ammonia-lyase (acryloyl-CoA-forming) (rxn02182_c), EC 4.3.1.6
   beta-Alanyl-CoA <=> NH3 + Acrylyl-CoA  (cytosol)
   Genes: 498216_._13_._peg_._2736

Genes: 498216_._13_._peg_._1746, 498216_._13_._peg_._310, 498216_._13_._peg_._2736, 498216_._13_._peg_._2323